AGORA2 Haemophilus haemolyticus M19501: Glyoxylate and dicarboxylate metabolism
Organism: Haemophilus haemolyticus M19501
4 reactions and 6 genes.
Reactions are grouped by the subsystem they have in other AGORA2 strains.

1. Formate Dehydrogenase, EC 1.2.1.2
   Formate + NAD+ => CO2 + NADH  (cytoplasm)
   Genes: g.23309.CDS.347 or g.23309.CDS.253 or g.23309.CDS.376

2. Glycerate Kinase, EC 2.7.1.165, 2.7.1.31
   ATP + D-glycerate => D-Glycerate 2-phosphate + ADP + H+  (cytoplasm)
   Genes: g.23309.CDS.153

3. Glycolate dehydrogenase (NAD), EC 1.1.1.26
   glyoxylate + H+ + NADH => glycolate + NAD+  (cytoplasm)
   Genes: g.23309.CDS.1224

4. Phosphoglycolate Phosphatase, EC 3.1.3.18
   2-phosphonatoglycolate(3-) + H2O => glycolate + phosphate  (cytoplasm)
   Genes: g.23309.CDS.208

Genes: g.23309.CDS.347, g.23309.CDS.253, g.23309.CDS.376, g.23309.CDS.153, g.23309.CDS.1224, g.23309.CDS.208